Purine and Pyrimidine Biosynthesis in Escherichia coli
Subsystem of Escherichia coli str. K-12 substr. MG1655 (jmcamza/biotech-strains-gems), a genome-scale metabolic model of Escherichia coli. It holds 24 reactions and 25 genes.
The model file names no subsystems; reactions are grouped by the subsystem or pathway that their identifiers have in BiGG, VMH, KEGG or MetaCyc, so a group may be only a fragment of its pathway.

1. Phosphoribosylaminoimidazole carboxylase (mutase rxn), EC 5.4.99.18
   5-amino-1-(5-phospho-D-ribosyl)imidazole-4-carboxylate <=> 5-phosphoribosyl-5-carboxyaminoimidazole  (cytosol)
   Genes: NP_415056.1

2. Aspartate carbamoyltransferase, EC 2.1.3.2
   L-Aspartate + Carbamoyl phosphate => N-Carbamoyl-L-aspartate + H+ + Phosphate  (cytosol)
   Genes: NP_418666.1 or (NP_418665.1 and NP_418666.1)

3. Dihydroorotase, EC 3.5.2.3
   (S)-Dihydroorotate + H2O <=> N-Carbamoyl-L-aspartate + H+  (cytosol)
   Genes: NP_415580.1 or NP_418748.1

4. CTP synthase (glutamine), EC 6.3.4.2
   ATP + L-Glutamine + H2O + UTP => ADP + CTP + L-Glutamate + 2 H+ + Phosphate  (cytosol)
   Genes: NP_417260.1

5. Dihydoorotic acid dehydrogenase (quinone8)
   (S)-Dihydroorotate + Ubiquinone-8 => Orotate + Ubiquinol-8  (cytosol)
   Genes: NP_415465.1

6. Orotate phosphoribosyltransferase, EC 2.4.2.10
   Orotidine 5'-phosphate + Diphosphate <=> Orotate + 5-Phospho-alpha-D-ribose 1-diphosphate  (cytosol)
   Genes: NP_418099.1

7. Glutamine phosphoribosyldiphosphate amidotransferase, EC 2.4.2.14
   L-Glutamine + H2O + 5-Phospho-alpha-D-ribose 1-diphosphate => L-Glutamate + Diphosphate + 5-Phospho-beta-D-ribosylamine  (cytosol)
   Genes: NP_416815.1

8. Phosphoribosylglycinamide synthase, EC 6.3.4.13
   ATP + Glycine + 5-Phospho-beta-D-ribosylamine <=> ADP + N1-(5-Phospho-D-ribosyl)glycinamide + H+ + Phosphate  (cytosol)
   Genes: NP_418433.1

9. Phosphoribosylglycinamide formyltransferase, EC 2.1.2.2
   10-Formyltetrahydrofolate + N1-(5-Phospho-D-ribosyl)glycinamide <=> N2-Formyl-N1-(5-phospho-D-ribosyl)glycinamide + H+ + 5,6,7,8-Tetrahydrofolate  (cytosol)
   Genes: NP_416995.1

10. Phosphoribosylformylglycinamidine synthase, EC 6.3.5.3
   ATP + N2-Formyl-N1-(5-phospho-D-ribosyl)glycinamide + L-Glutamine + H2O => ADP + 2-(Formamido)-N1-(5-phospho-D-ribosyl)acetamidine + L-Glutamate + H+ + Phosphate  (cytosol)
   Genes: NP_417622.2 or YP_026170.1

11. Phosphoribosylaminoimidazole synthase, EC 6.3.3.1
   ATP + 2-(Formamido)-N1-(5-phospho-D-ribosyl)acetamidine => ADP + 5-amino-1-(5-phospho-D-ribosyl)imidazole + 2 H+ + Phosphate  (cytosol)
   Genes: NP_416994.1

12. Phosphoribosylaminoimidazole carboxylase, EC 6.3.4.18
   5-amino-1-(5-phospho-D-ribosyl)imidazole + ATP + Bicarbonate => 5-phosphoribosyl-5-carboxyaminoimidazole + ADP + H+ + Phosphate  (cytosol)
   Genes: NP_415055.1

13. Phosphoribosylaminoimidazolecarboxamide formyltransferase, EC 2.1.2.3
   10-Formyltetrahydrofolate + 5-Amino-1-(5-Phospho-D-ribosyl)imidazole-4-carboxamide <=> 5-Formamido-1-(5-phospho-D-ribosyl)imidazole-4-carboxamide + 5,6,7,8-Tetrahydrofolate  (cytosol)
   Genes: NP_418434.1

14. IMP cyclohydrolase, EC 3.5.4.10
   H2O + IMP <=> 5-Formamido-1-(5-phospho-D-ribosyl)imidazole-4-carboxamide  (cytosol)
   Genes: NP_418434.1

15. GAR transformylase-T, EC 2.1.2.-
   ATP + Formate + N1-(5-Phospho-D-ribosyl)glycinamide => ADP + N2-Formyl-N1-(5-phospho-D-ribosyl)glycinamide + H+ + Phosphate  (cytosol)
   Genes: NP_416363.1

16. Dihydroorotic acid (menaquinone-8)
   (S)-Dihydroorotate + Menaquinone 8 => Menaquinol 8 + Orotate  (cytosol)
   Genes: NP_415465.1

17. Orotidine-5'-phosphate decarboxylase, EC 4.1.1.23
   H+ + Orotidine 5'-phosphate => CO2 + UMP  (cytosol)
   Genes: NP_415797.1

18. Phosphoribosylaminoimidazolesuccinocarboxamide synthase, EC 6.3.2.6
   5-amino-1-(5-phospho-D-ribosyl)imidazole-4-carboxylate + L-Aspartate + ATP => (S)-2-[5-Amino-1-(5-phospho-D-ribosyl)imidazole-4-carboxamido]succinate + ADP + H+ + Phosphate  (cytosol)
   Genes: NP_416971.1 or NP_416983.1

19. Adenylosuccinate lyase, EC 4.3.2.2
   (S)-2-[5-Amino-1-(5-phospho-D-ribosyl)imidazole-4-carboxamido]succinate <=> 5-Amino-1-(5-Phospho-D-ribosyl)imidazole-4-carboxamide + Fumarate  (cytosol)
   Genes: NP_415649.1

20. Adenylsuccinate lyase, EC 4.3.2.2
   N6-(1,2-Dicarboxyethyl)-AMP <=> AMP + Fumarate  (cytosol)
   Genes: NP_415649.1

21. Adenylosuccinate synthase, EC 6.3.4.4
   L-Aspartate + GTP + IMP => N6-(1,2-Dicarboxyethyl)-AMP + GDP + 2 H+ + Phosphate  (cytosol)
   Genes: NP_418598.1

22. GMP reductase, EC 1.7.1.7
   GMP + 2 H+ + Nicotinamide adenine dinucleotide phosphate - reduced => IMP + Nicotinamide adenine dinucleotide phosphate + Ammonium  (cytosol)
   Genes: NP_414646.1

23. IMP dehydrogenase, EC 1.1.1.205
   H2O + IMP + Nicotinamide adenine dinucleotide => H+ + Nicotinamide adenine dinucleotide - reduced + Xanthosine 5'-phosphate  (cytosol)
   Genes: NP_417003.1

24. GMP synthase, EC 6.3.5.2
   ATP + L-Glutamine + H2O + Xanthosine 5'-phosphate => AMP + L-Glutamate + GMP + 2 H+ + Diphosphate  (cytosol)
   Genes: NP_417002.1